Peptide metabolism in Helicobacter pylori Hp H 24c
Subsystem of AGORA2 Helicobacter pylori Hp H 24c, a genome-scale metabolic model of Helicobacter pylori Hp H 24c, version 2.01. It holds 18 reactions and 2 genes.
Reactions are grouped by the subsystem they have in other AGORA2 strains.

reaction | equation | compartment | EC | gene rule | PMID
ALAASP1c: Hydrolysis of L-alanyl-L-aspartate | L-alanyl-L-aspartate + H2O <-> L-alanine + L-aspartate | cytoplasm | 3.4.11.23 | AYS49_RS06635 or AYS49_RS03055 | -
ALAGLN1c: Hydrolysis of L-alanyl-L-glutamine | L-alanyl-L-glutamine + H2O <-> L-alanine + L-glutamine | cytoplasm | 3.4.11.23 | AYS49_RS06635 or AYS49_RS03055 | -
ALAGLU1c: Hydrolysis of L-alanyl-L-glutamate | L-alanyl-L-glutamate + H2O <-> L-alanine + L-glutamate | cytoplasm | 3.4.11.23 | AYS49_RS06635 or AYS49_RS03055 | -
ALAGLY1c: Hydrolysis of L-alanylglycine | L-alanylglycine + H2O <-> L-alanine + Glycine | cytoplasm | 3.4.11.23 | AYS49_RS06635 or AYS49_RS03055 | -
ALAHIS1c: Hydrolysis of L-alanyl-L-histidine | L-alanyl-L-histidine + H2O <-> L-alanine + L-histidine | cytoplasm | 3.4.11.23 | AYS49_RS06635 or AYS49_RS03055 | -
ALALEU1c: Hydrolysis of L-alanyl-L-leucine | L-alanyl-L-leucine + H2O <-> L-alanine + L-leucine | cytoplasm | 3.4.11.23 | AYS49_RS06635 or AYS49_RS03055 | -
ALATHR1c: Hydrolysis of L-alanyl-L-threonine | L-alanyl-L-threonine + H2O <-> L-alanine + L-threonine | cytoplasm | 3.4.11.23 | AYS49_RS06635 or AYS49_RS03055 | -
METALA1c: Hydrolysis of L-methionyl-L-alanine | H2O + L-methionyl-L-alanine <-> L-alanine + L-methionine | cytoplasm | 3.4.11.23 | AYS49_RS06635 or AYS49_RS03055 | -
GLYMET1c: Hydrolysis of Glycyl-L-methionine | Glycyl-L-methionine + H2O <-> Glycine + L-methionine | cytoplasm | 3.4.11.23 | AYS49_RS06635 or AYS49_RS03055 | -
GLYASN1c: Hydrolysis of Glycyl-L-asparagine | Glycyl-L-asparagine + H2O <-> L-asparagine + Glycine | cytoplasm | 3.4.11.23 | AYS49_RS06635 or AYS49_RS03055 | -
GLYASP1c: Hydrolysis of Glycyl-L-aspartate | Glycyl-L-aspartate + H2O <-> L-aspartate + Glycine | cytoplasm | 3.4.11.23 | AYS49_RS06635 or AYS49_RS03055 | -
GLYGLN1c: Hydrolysis of Glycyl-L-glutamine | Glycyl-L-glutamine + H2O <-> L-glutamine + Glycine | cytoplasm | 3.4.11.23 | AYS49_RS06635 or AYS49_RS03055 | -
GLYGLU1c: Hydrolysis of Glycyl-L-glutamate | Glycyl-L-glutamate + H2O <-> L-glutamate + Glycine | cytoplasm | 3.4.11.23 | AYS49_RS06635 or AYS49_RS03055 | -
GLYLEUHYDROc: Hydrolysis of Glycylleucine | Glycylleucine + H2O <-> Glycine + L-leucine | cytoplasm | 3.4.11.2 | AYS49_RS06635 or AYS49_RS03055 | -
GLYPHEHYc: Hydrolysis of Glycylphenylalanine | Glycylphenylalanine + H2O <-> Glycine + L-phenylalanine | cytoplasm | 3.4.11.2 | AYS49_RS06635 or AYS49_RS03055 | -
GLYPROPRO1c: Hydrolysis of Prolylglycine | Glycylproline + H2O <-> Glycine + L-proline | cytoplasm | 3.4.13.18 | AYS49_RS06635 or AYS49_RS03055 | -
GLYTYR1c: Hydrolysis of Glycyl-L-tyrosine | Glycyl-L-tyrosine + H2O <-> Glycine + L-tyrosine | cytoplasm | 3.4.11.23 | AYS49_RS06635 or AYS49_RS03055 | -
AMPTASEGC: Gly-Cys aminopeptidase | Gly-Cys + H2O -> L-cysteine + Glycine | cytoplasm | - | AYS49_RS06635 or AYS49_RS03055 | -

Genes: AYS49_RS06635, AYS49_RS03055